AGORA2 Pseudomonas stutzeri KOS6: Glycolysis/gluconeogenesis
Organism: Pseudomonas stutzeri KOS6
27 reactions and 35 genes.
Reactions are grouped by the subsystem they have in other AGORA2 strains.

1. alcohol dehydrogenase (ethanol), EC 1.1.1.1, 1.1.1.71
   Ethanol + NAD+ <-> Acetaldehyde + H+ + NADH  (cytoplasm)
   Genes: B597_RS34830 or B597_RS32570 or B597_RS27540 or B597_RS35695 or B597_RS26650 or B597_RS38180 or B597_RS40985

2. Aldehyde Dehydrogenase (Acetaldehyde, NAD), EC 1.2.1.3, 1.2.1.5
   Acetaldehyde + H2O + NAD+ -> Acetate + 2 H+ + NADH  (cytoplasm)
   Genes: B597_RS38215 or B597_RS29900 or B597_RS33420 or B597_RS31660 or B597_RS45865 or B597_RS33030

3. Acetyl Coenzyme A Synthetase, EC 6.2.1.1
   Acetate + ATP + CoA -> Acetyl-CoA + AMP + Diphosphate  (cytoplasm)
   Genes: B597_RS40275

4. pyruvate dehydrogenase (dihydrolipoamide) reversible, EC 2.3.1.12
   S-Acetyldihydrolipoamide + CoA <-> Acetyl-CoA + dihydrolipoamide  (cytoplasm)
   Genes: B597_RS31000

5. pyruvate dehydrogenase (dihydrolipoamide dehydrogenase), EC 1.8.1.4
   dihydrolipoamide + NAD+ -> H+ + lipoamide + NADH  (cytoplasm)
   Genes: B597_RS39435

6. aldehyde dehydrogenase D glyceraldehyde NAD
   D-Glyceraldehyde + H2O + NAD+ -> D-glycerate + 2 H+ + NADH  (cytoplasm)
   Genes: B597_RS38215 or B597_RS29900 or B597_RS33420 or B597_RS31660 or B597_RS45865 or B597_RS33030

7. Enolase, EC 4.2.1.11
   D-Glycerate 2-phosphate <-> H2O + Phosphoenolpyruvate  (cytoplasm)
   Genes: B597_RS44815

8. Pyruvate Kinase, EC 2.7.1.40
   ADP + H+ + Phosphoenolpyruvate -> ATP + Pyruvate  (cytoplasm)
   Genes: B597_RS42260 or B597_RS28015

9. L-Lactate Dehydrogenase, EC 1.1.1.27
   L-lactate + NAD+ <-> H+ + NADH + Pyruvate  (cytoplasm)

10. phosphoenolpyruvate synthase, EC 2.7.9.2
   ATP + H2O + Pyruvate -> AMP + 2 H+ + Phosphoenolpyruvate + phosphate  (cytoplasm)
   Genes: B597_RS38435

11. fructose-1-phosphate kinase, EC 2.7.1.56
   ATP + D-Fructose 1-phosphate -> ADP + D-Fructose 1,6-bisphosphate + H+  (cytoplasm)
   Genes: (B597_RS45570 or B597_RS41500) and unknown gene

12. Fructose-Bisphosphate Aldolase, EC 4.1.2.13
   D-Fructose 1,6-bisphosphate <-> Dihydroxyacetone phosphate + Glyceraldehyde 3-phosphate  (cytoplasm)
   Genes: B597_RS31285

13. Triose-Phosphate Isomerase, EC 5.3.1.1
   Dihydroxyacetone phosphate <-> Glyceraldehyde 3-phosphate  (cytoplasm)
   Genes: B597_RS28885

14. Glyceraldehyde-3-Phosphate Dehydrogenase, EC 1.2.1.12, 1.2.1.59
   Glyceraldehyde 3-phosphate + NAD+ + phosphate <-> 3-Phospho-D-glyceroyl phosphate + H+ + NADH  (cytoplasm)
   Genes: B597_RS38105 or B597_RS35670

15. D-Glyceraldehyde-3-phosphate:NADP+ oxidoreductase(phosphorylating), EC 1.2.1.13, 1.2.1.59
   Glyceraldehyde 3-phosphate + NADP+ + phosphate <-> 3-Phospho-D-glyceroyl phosphate + H+ + NADPH  (cytoplasm)
   Genes: B597_RS25635

16. Phosphoglycerate Kinase, EC 2.7.2.3
   3-Phospho-D-glycerate + ATP <-> 3-Phospho-D-glyceroyl phosphate + ADP  (cytoplasm)
   Genes: B597_RS31295

17. Fructose-Bisphosphatase, EC 3.1.3.11
   D-Fructose 1,6-bisphosphate + H2O -> D-Fructose 6-phosphate + phosphate  (cytoplasm)
   Genes: B597_RS34885

18. beta-D-Glucose 6-phosphate ketol-isomerase, EC 5.3.1.9
   beta-D-glucose 6-phosphate <-> D-Fructose 6-phosphate  (cytoplasm)
   Genes: B597_RS28800

19. Phosphofructokinase, EC 2.7.1.11
   ATP + D-Fructose 6-phosphate -> ADP + D-Fructose 1,6-bisphosphate + H+  (cytoplasm)

20. Glucose-6-Phosphate Isomerase, EC 5.3.1.9
   D-Glucose 6-phosphate <-> D-Fructose 6-phosphate  (cytoplasm)
   Genes: B597_RS28800

21. aldose 1-epimerase (glucose), reversible, EC 5.1.3.3
   beta D-glucose <-> D-glucose  (cytoplasm)
   Genes: B597_RS32165

22. Hexokinase (D-Glucose:ATP), EC 2.7.1.1, 2.7.1.2
   ATP + D-glucose -> ADP + D-Glucose 6-phosphate + H+  (cytoplasm)
   Genes: B597_RS24065

23. alpha-D-Glucose 6-phosphate ketol-isomerase, EC 5.3.1.9
   D-Glucose 6-phosphate <-> beta-D-glucose 6-phosphate  (cytoplasm)
   Genes: B597_RS28800

24. Phosphoglucomutase, EC 5.4.2.2, 5.4.2.5, 5.4.2.8
   D-Glucose 1-phosphate <-> D-Glucose 6-phosphate  (cytoplasm)
   Genes: B597_RS32565 or B597_RS35570

25. ATPD-glucose 6-phosphotransferase, EC 2.7.1.1
   ATP + beta D-glucose -> ADP + beta-D-glucose 6-phosphate + H+  (cytoplasm)
   Genes: B597_RS24065

26. Phosphofructokinase, EC 2.7.1.11
   ATP + D-Tagatose 6-phosphate -> ADP + H+ + D-Tagatose 1,6-biphosphate  (cytoplasm)
   Genes: unknown gene and (B597_RS41500 or B597_RS45570)

27. Phosphoglycerate Mutase, EC 5.4.2.1, 5.4.2.11, 5.4.2.12
   D-Glycerate 2-phosphate <-> 3-Phospho-D-glycerate  (cytoplasm)
   Genes: B597_RS32050